KBase model GCF_000008985.1: genome-scale metabolic model of Francisella tularensis subsp. tularensis SCHU S4

The model has 964 reactions, 940 metabolites and 498 genes. Metabolites by compartment: cytosol 876, extracellular space 64.
The model file names no subsystems; reactions are grouped by the subsystem or pathway that their identifiers have in BiGG, VMH, KEGG or MetaCyc, so a group may be only a fragment of its pathway.

Subsystems (reactions, genes):
- Reactions with no subsystem: 193, 161
- Glycerophospholipid metabolism: 91, 11
- Exchange and demand reactions: 67, 0
- Purine metabolism: 43, 25
- Transport: 41, 27
- Pyrimidine metabolism: 38, 27
- Fatty acid biosynthesis: 29, 9
- Porphyrin and chlorophyll metabolism: 21, 10
- Fatty acid elongation: 18, 2
- Lipopolysaccharide biosynthesis: 18, 12
- Phenylalanine, tyrosine and tryptophan biosynthesis: 17, 16
- Glycolysis / Gluconeogenesis: 16, 16
- Arginine and proline metabolism: 16, 6
- Folate biosynthesis: 15, 8
- Glycine, serine and threonine metabolism: 15, 19
- Transport, Inner Membrane: 14, 8
- Ubiquinone and other terpenoid-quinone biosynthesis: 14, 9
- Terpenoid backbone biosynthesis: 12, 8
- Cysteine and methionine metabolism: 12, 7
- Citrate cycle (TCA cycle): 11, 10
- Pantothenate and CoA biosynthesis: 11, 7
- Nicotinate and nicotinamide metabolism: 11, 9
- Alanine, aspartate and glutamate metabolism: 10, 12
- Pentose phosphate pathway: 10, 8
- Lipopolysaccharide Biosynthesis / Recycling: 10, 0
- Riboflavin metabolism: 9, 5
- Amino sugar and nucleotide sugar metabolism: 9, 9
- Histidine metabolism: 9, 0
- Oxidative Phosphorylation: 8, 14
- Vitamin B6 metabolism: 7, 7
- Valine, leucine and isoleucine degradation: 7, 3
- One carbon pool by folate: 6, 3
- Glyoxylate and dicarboxylate metabolism: 6, 5
- Pyruvate metabolism: 6, 7
- Glutathione metabolism: 5, 9
- Cofactor and Prosthetic Group Biosynthesis: 5, 3
- Peptidoglycan biosynthesis: 5, 2
- Fatty Acid Degradation: 5, 3
- Streptomycin biosynthesis: 5, 3
- Inorganic Ion Transport and Metabolism: 5, 6
- Lysine biosynthesis: 5, 1
- Thiamine metabolism: 5, 2
- Lysine degradation: 4, 3
- Phenylalanine metabolism: 4, 3
- Transport, extracellular: 3, 2
- Starch and sucrose metabolism: 3, 1
- beta-Alanine metabolism: 3, 3
- Galactose metabolism: 3, 4
- Propanoate metabolism: 3, 2
- Fructose and mannose metabolism: 3, 3
- D-Glutamine and D-glutamate metabolism: 3, 3
- Biotin metabolism: 3, 3
- Valine, leucine and isoleucine biosynthesis: 2, 2
- Taurine and hypotaurine metabolism: 2, 2
- Transport, Vacuolar: 2, 1
- Inositol phosphate metabolism: 2, 1
- Methane metabolism: 2, 2
- Carbon fixation in photosynthetic organisms: 2, 2
- Aminobenzoate degradation: 2, 1
- superpathway of chorismate metabolism: 2, 1
- Citric Acid Cycle: 2, 4
- D-Alanine metabolism: 2, 1
- aerobic respiration I (cytochrome c): 2, 5
- long-chain fatty acid activation: 2, 2
- Valine, leucine, and isoleucine metabolism: 2, 1
- Lipid A-core biosynthesis (E. coli K-12): 2, 0
- Biosynthesis of siderophore group nonribosomal peptides: 1, 1
- Cysteine Metabolism: 1, 1
- superpathway of (Kdo)2-lipid A biosynthesis: 1, 1
- (aminomethyl)phosphonate degradation: 1, 1
- Methionine Metabolism: 1, 1
- Purine and Pyrimidine Biosynthesis: 1, 1
- Cyanoamino acid metabolism: 1, 1
- Transport, Outer Membrane Porin: 1, 1
- glycerol degradation I: 1, 1
- Teichoic acid biosynthesis: 1, 1
- superpathway of phospholipid biosynthesis I (bacteria): 1, 2
- Pentose and glucuronate interconversions: 1, 1
- Lipoic acid metabolism: 1, 1
- superoxide radicals degradation: 1, 2
- Nitrogen metabolism: 1, 1
- Oxidoreduction of electron transfer metabolites: 1, 14
- rubber biosynthesis: 1, 1
- Lipids: 1, 1
- ATP biosynthesis: 1, 6
- Butanoate metabolism: 1, 2
- ophiobolin F biosynthesis: 1, 1
- Quinone Biosynthesis: 1, 1
- Glycerolipid metabolism: 1, 1
- pyruvate fermentation to hexanol (engineered): 1, 1
- Carbon fixation pathways in prokaryotes: 1, 4
- superpathway of cytosolic glycolysis (plants), pyruvate dehydrogenase and TCA cycle: 1, 2
- Channel-type facilitator: 1, 2
- Styrene degradation: 1, 1
- Nucleotide Metabolism: 1, 1
- arsenic detoxification (mammals): 1, 1
- superpathway of histidine, purine, and pyrimidine biosynthesis: 1, 1
- Tryptophan metabolism: 1, 1
- pyruvate fermentation to ethanol II: 1, 2
- superpathway of purine nucleotides de novo biosynthesis II: 1, 1
- Fatty acid activation: 1, 2
- Alternate Carbon Metabolism: 1, 1
- L-lysine biosynthesis I: 1, 0
- Fatty acid synthesis: 1, 0
- L-leucine degradation I: 1, 0
- Threonine and Lysine Metabolism: 1, 0
- Sulfur metabolism: 1, 0
- Alanine and Aspartate Metabolism: 1, 0
- Biosynthesis of vancomycin group antibiotics: 1, 0
- superpathway of branched chain amino acid biosynthesis: 1, 0

Biomass reaction GramNegativeBiomass auto biomass: 35.5403 H2O + 40.1102 ATP + 0.00309647 NAD + 0.00309647 NADP + 0.00309647 CoA + 0.00309647 FAD + 0.00309647 Pyridoxal phosphate + 0.00309647 S-Adenosyl-L-methionine + 0.219088 L-Glutamate + 0.00309647 Heme + 0.00309647 Mn2+ + 0.50987 Glycine + 0.00309647 Zn2+ + 0.427934 L-Alanine + 0.135407 GTP + 0.285438 L-Lysine + 0.200831 L-Aspartate + 0.00309647 GSH + 0.00309647 Sulfate + 0.246697 L-Arginine + 0.0841036 CTP + 0.219088 L-Glutamine + 0.179456 L-Serine + 0.00309647 TPP + 0.00309647 Cu2+ + 0.127801 L-Methionine + 0.0908319 UTP + 0.00309647 Ca2+ + 0.0472019 L-Tryptophan + 0.154519 L-Phenylalanine + 0.120677 L-Tyrosine + 0.0761465 L-Cysteine + 0.00309647 Tetrahydrofolate + 0.00309647 Cl- + 0.375389 L-Leucine + 0.021696 dATP + 0.00309647 Putrescine + 0.0792636 L-Histidine + 0.184355 L-Proline + 0.200831 L-Asparagine + 0.00309647 Co2+ + 0.352233 L-Valine + 0.211073 L-Threonine + 0.00309647 Calomide + 0.00309647 10-Formyltetrahydrofolate + 0.00309647 K+ + 0.00309647 Riboflavin + 0.0103512 dGTP + 0.00309647 Mg + 0.00309647 Spermidine + 0.241799 L-Isoleucine + 0.00309647 5-Methyltetrahydrofolate + 0.0103512 dCTP + 0.021696 TTP + 0.00309647 Siroheme + 0.0250106 Bactoprenyl diphosphate + 0.00309647 Fe2+ + 0.00309647 fe3 + 0.00309647 ACP + 0.00309647 2-Demethylmenaquinone 8 + 0.0250106 core oligosaccharide lipid A + 0.00309647 Menaquinone 8 + 0.010648 phosphatidylethanolamine dioctadecanoyl + 0.010648 Phosphatidylglycerol dioctadecanoyl + 0.00309647 Ubiquinone-8 + 0.0250106 Peptidoglycan polymer (n subunits) + 0.010648 Diisoheptadecanoylphosphatidylethanolamine + 0.010648 Dianteisoheptadecanoylphosphatidylethanolamine + 0.010648 Diisoheptadecanoylphosphatidylglycerol + 0.010648 Dianteisoheptadecanoylphosphatidylglycerol + 0.010648 Stearoylcardiolipin (B. subtilis) + 0.010648 Isoheptadecanoylcardiolipin (B. subtilis) + 0.010648 Anteisoheptadecanoylcardiolipin (B. subtilis) + Protein biosynthesis + DNA replication + RNA transcription => 40 ADP + 39.9969 Phosphate + 0.484612 PPi + 40 H+ + 0.00309647 Dimethylbenzimidazole + 0.00309647 Cobinamide + Biomass + 0.00309647 apo-ACP + 0.0250106 Peptidoglycan polymer (n-1 subunits)